Shen2019 (dwgoblue/SCOOTI): genome-scale metabolic model of Homo sapiens
File Shen2019.xml in the GitHub repository dwgoblue/SCOOTI.

The model has 3758 reactions, 2773 metabolites and 1905 genes. Metabolites by compartment: cytosol 997, extracellular space 404, mitochondrion 393, Golgi apparatus 284, endoplasmic reticulum 235, lysosome 217, peroxisome 143, nucleus 100.

Subsystems (reactions, genes):
- Transport, Extracellular: 511, 194
- G: 446, 1
- Transport, Mitochondrial: 189, 30
- Nucleotides: 167, 107
- N-Glycan Biosynthesis: 108, 36
- Carnitine shuttle: 107, 6
- Transport, Endoplasmic Reticular: 94, 4
- Sphingolipid Metabolism: 79, 39
- Transport, Peroxisomal: 79, 1
- Keratan sulfate degradation: 75, 11
- Transport, Golgi Apparatus: 72, 12
- Transport, Lysosomal: 71, 25
- Inositol Phosphate Metabolism: 67, 59
- Transport, Nuclear: 62, 0
- Keratan sulfate biosynthesis: 59, 21
- Steroid Metabolism: 58, 33
- Glycerophospholipid Metabolism: 51, 68
- R Group Synthesis: 50, 0
- Folate Metabolism: 50, 13
- Tyrosine metabolism: 49, 41
- Blood Group Biosynthesis: 46, 11
- Chondroitin / heparan sulfate biosynthesis: 45, 43
- Tryptophan metabolism: 44, 44
- Chondroitin sulfate degradation: 44, 10
- Cholesterol Metabolism: 43, 27
- Fatty Acid Metabolism: 42, 18
- Bile Acid Biosynthesis: 41, 16
- Fatty acid activation: 37, 10
- Glycosylphosphatidylinositol (GPI)-anchor biosynthesis: 36, 23
- Vitamin A Metabolism: 35, 15
- Arginine and Proline Metabolism: 33, 33
- Pyruvate Metabolism: 31, 40
- Glycolysis/Gluconeogenesis: 31, 80
- Glycine, Serine, and Threonine Metabolism: 30, 25
- Valine, Leucine, and Isoleucine Metabolism: 30, 28
- Fatty acid oxidation: 29, 5
- Heparan sulfate degradation: 27, 6
- Urea cycle/amino group metabolism: 25, 20
- Eicosanoid Metabolism: 25, 24
- Fatty acid elongation: 25, 5
- Aminosugar Metabolism: 24, 23
- NAD Metabolism: 23, 15
- Lysine Metabolism: 22, 31
- Starch and Sucrose Metabolism: 21, 27
- Cysteine Metabolism: 20, 15
- Pyrimidine Catabolism: 19, 14
- Fatty acid oxidation, peroxisome: 19, 6
- Pentose Phosphate Pathway: 18, 15
- Citric Acid Cycle: 17, 26
- N-Glycan Degradation: 16, 15
- Fructose and Mannose Metabolism: 16, 29
- CYP Metabolism: 15, 16
- O-Glycan Biosynthesis: 15, 23
- Glyoxylate and Dicarboxylate Metabolism: 15, 30
- Vitamin D: 14, 3
- Ubiquinone Biosynthesis: 14, 4
- Triacylglycerol Synthesis: 13, 24
- Miscellaneous: 13, 27
- Ascorbate and Aldarate Metabolism: 13, 13
- Glutamate metabolism: 12, 15
- Pentose and Glucuronate Interconversions: 12, 5
- Selenoamino acid metabolism: 12, 17
- Alanine and Aspartate Metabolism: 12, 13
- Biotin Metabolism: 12, 2
- Galactose metabolism: 12, 19
- beta-Alanine metabolism: 11, 20
- Propanoate Metabolism: 11, 17
- Purine Catabolism: 11, 6
- Glutathione Metabolism: 11, 16
- Histidine Metabolism: 11, 22
- Heme Biosynthesis: 10, 8
- IMP Biosynthesis: 10, 6
- Nucleic acid degradation: 9, 1
- Phenylalanine metabolism: 9, 13
- Limonene and pinene degradation: 9, 15
- Tetrahydrobiopterin: 9, 5
- Vitamin B6 Metabolism: 9, 4
- Pyrimidine Biosynthesis: 8, 6
- C5-Branched dibasic acid metabolism: 8, 3
- Taurine and hypotaurine metabolism: 7, 5
- Oxidative Phosphorylation: 6, 92
- ROS Detoxification: 6, 4
- CoA Biosynthesis: 6, 7
- Thiamine Metabolism: 6, 2
- Methionine Metabolism: 5, 11
- Alkaloid biosynthesis II: 5, 5
- Nucleotide Sugar Metabolism: 5, 2
- Hyaluronan Metabolism: 5, 6
- Riboflavin Metabolism: 4, 4
- CoA Catabolism: 4, 4
- Butanoate Metabolism: 3, 9
- Salvage Pathway: 3, 2
- D-alanine metabolism: 3, 3
- Stilbene, coumarine and lignin biosynthesis: 2, 2
- Heme Degradation: 2, 4
- Vitamin B12 Metabolism: 2, 1
- D-arg and D-orn metabolism: 2, 1
- Others: 2, 0
- Tyr, Phe, Trp Biosynthesis: 1, 1
- Demand: 1, 2

Biomass reaction biomass_objective: 0.119 L-Alanine + 0.00555 AMP + 0.000927 L-Arginine + 0.0121 L-Asparagine + 0.693 L-Aspartate + 43.15 ATP + 0.00827 Cholesterol + 0.000574 cardiolipin (homo sapiens) + 0.00924 CMP + 0.00121 L-Cysteine + 0.00315 diacylglycerol (homo sapiens) + 0.00227 dAMP + 0.00152 dCMP + 0.00152 dGMP + 0.00227 dTMP + 0.191 L-Glutamine + 0.168 L-Glutamate + 0.139 Glycine + 0.266 glycogen, structure 1 (glycogenin-11[1,4-Glc]) + 0.0105 GMP + 43.15 H2O + 0.0287 L-Histidine + 0.00371 L-Isoleucine + 0.0111 L-Leucine + 0.00126 lysophosphatidylcholine (homo sapiens) + 0.00927 L-Lysine + 0.00386 monoacylglycerol 2 (homo sapiens) + 0.00185 L-Methionine + 0.0164 phosphatidic acid (homo sapiens) + 0.0031 phosphatidylinositol (homo sapiens) + 0.0172 Phosphatidylcholine (homo sapiens) + 0.0201 phosphatidylethanolamine (homo sapiens) + 0.00371 L-Phenylalanine + 0.018 L-Proline + 0.00589 phosphatidylserine (homo sapiens) + 0.0371 L-Serine + 0.00241 sphingomyelin (homo sapiens) + 0.0275 triacylglycerol (homo sapiens) + 0.0204 L-Threonine + 0.000927 L-Tryptophan + 0.00556 L-Tyrosine + 0.00555 UMP + 0.0121 L-Valine + 0.00657 cholesterol ester => 43.15 ADP + 43.15 H+ + 43.15 Phosphate